quinate degradation II in an organism or community that the file does not name
Subsystem of filtered-Reactions.tbl (DriesClose/Validation-PaRMMoSaHN), a genome-scale metabolic model of an organism or community that the file does not name. It holds 5 reactions and 4 genes.

- NAD + Quinate <-> H+ + NADH + 5-Dehydroquinate in the cytosol. L-quinate:NAD+ 3-oxidoreductase (EC 1.1.1.282), encoded by KMAKEL_15335 or KMAKEL_21555.
- 5-Dehydroquinate -> H2O + 3-Dehydroshikimate in the cytosol. 3-Dehydroquinate hydro-lyase (EC 4.2.1.10), encoded by KMAKEL_00140 or KMAKEL_21560.
- NADP + Shikimate <-> H+ + NADPH + 3-Dehydroshikimate in the cytosol. Shikimate:NADP+ 3-oxidoreductase (EC 1.1.1.282), encoded by KMAKEL_15335 or KMAKEL_21555.
- NAD + Shikimate <-> H+ + NADH + 3-Dehydroshikimate in the cytosol. shikimate:NAD+ 3-oxidoreductase (EC 1.1.1.282), encoded by KMAKEL_15335 or KMAKEL_21555.
- NADP + Quinate <-> H+ + NADPH + 5-Dehydroquinate in the cytosol. L-quinate:NADP+ 3-oxidoreductase (EC 1.1.1.282), encoded by KMAKEL_15335 or KMAKEL_21555.

Genes: KMAKEL_15335, KMAKEL_21555, KMAKEL_00140, KMAKEL_21560